One subsystem of AGORA2 Staphylococcus aureus PPUKM 377 2009, a genome-scale metabolic model of Staphylococcus aureus PPUKM 377 2009, version 2.01: 6 reactions and 4 genes.

1. Hydroxymethylglutaryl CoA reductase (ir), EC 1.1.1.88
   2 H+ + Hydroxymethylglutaryl-CoA + 2 NADH -> CoA + (R)-mevalonate + 2 NAD+  (cytosol)
   MetaNetX MNXR14942

2. Mevalonate Kinase (ATP) Cytosol
   ATP + (R)-mevalonate -> (R)-5-phosphonatomevalonate(3-) + ADP + H+  (cytosol)
   Genes: C768_RS0102745
   MetaNetX MNXR3507

3. Phosphomevalonate Kinase, Cytosol
   (R)-5-phosphonatomevalonate(3-) + ATP -> (R)-5-Diphosphomevalonate + ADP  (cytosol)
   Genes: C768_RS0102755
   MetaNetX MNXR69766

4. Diphosphomevalonate Decarboxylase, Cytosol
   (R)-5-Diphosphomevalonate + ATP -> ADP + CO2 + Isopentenyl diphosphate + phosphate  (cytosol)
   MetaNetX MNXR68753

5. Isopentenyl-Diphosphate D-Isomerase, EC 5.3.3.2
   Isopentenyl diphosphate <-> Dimethylallyl diphosphate  (cytosol)
   Genes: C768_RS0111020
   Rhea 23287; KEGG R01123; MetaNetX MNXR100796

6. Hydroxymethylglutaryl CoA synthase, EC 2.3.3.10
   CoA + H+ + Hydroxymethylglutaryl-CoA <-> Acetoacetyl-CoA + Acetyl-CoA + H2O  (cytosol)
   Genes: C768_RS0112020
   MetaNetX MNXR100660

Subsystem: Squalene and cholesterol synthesis